Cardiolipin Biosynthesis CL(16:1(9Z)/22:6(4Z,7Z,10Z,13Z,16Z,19Z)/22:6(4Z,7Z,10Z,13Z,16Z,19Z)/16:1(9Z)) (SMP0069369, PW070382)

Organism: Mus musculus
Category: Metabolic

Summary
Cardiolipin (CL) is an important component of the inner mitochondrial membrane where it constitutes about 20% of the total lipid composition. It is essential for the optimal function of numerous enzymes that are involved in mitochondrial energy metabolism (Wikipedia). Cardiolipin biosynthesis occurs mainly in the mitochondria, but there also exists an alternative synthesis route for CDP-diacylglycerol that takes place in the endoplasmic reticulum. This second route may supplement this pathway. All membrane-localized enzymes are coloured dark green in the image. First, dihydroxyacetone phosphate (or glycerone phosphate) from glycolysis is used by the cytosolic enzyme glycerol-3-phosphate dehydrogenase [NAD(+)] to synthesize sn-glycerol 3-phosphate. Second, the mitochondrial outer membrane enzyme glycerol-3-phosphate acyltransferase esterifies an acyl-group to the sn-1 position of sn-glycerol 3-phosphate to form 1-acyl-sn-glycerol 3-phosphate (lysophosphatidic acid or LPA). Third, the enzyme 1-acyl-sn-glycerol-3-phosphate acyltransferase converts LPA into phosphatidic acid (PA or 1,2-diacyl-sn-glycerol 3-phosphate) by esterifying an acyl-group to the sn-2 position of the glycerol backbone. PA is then transferred to the inner mitochondrial membrane to continue cardiolipin synthesis. Fourth, magnesium-dependent phosphatidate cytidylyltransferase catalyzes the conversion of PA into CDP-diacylglycerol. Fifth, CDP-diacylglycerol--glycerol-3-phosphate 3-phosphatidyltransferase synthesizes phosphatidylglycerophosphate (PGP). Sixth, phosphatidylglycerophosphatase and protein-tyrosine phosphatase dephosphorylates PGP to form phosphatidylglycerol (PG). Last, cardiolipin synthase catalyzes the synthesis of cardiolipin by transferring a phosphatidyl group from a second CDP-diacylglycerol to PG. It requires a divalent metal cation cofactor.

Proteins
Glycerol-3-phosphate acyltransferase 1, mitochondrial (Gpam, Q61586); Phosphatidylglycerophosphatase and protein-tyrosine phosphatase 1 (Ptpmt1, Q66GT5); CDP-diacylglycerol--glycerol-3-phosphate 3-phosphatidyltransferase, mitochondrial (Pgs1, Q8BHF7); Phosphatidate cytidylyltransferase 2 (Cds2, Q99L43); 1-acyl-sn-glycerol-3-phosphate acyltransferase epsilon (Agpat5, Q9D1E8); Cardiolipin synthase (CMP-forming) (Crls1, Q80ZM8); Glycerol-3-phosphate dehydrogenase [NAD(+)], cytoplasmic (Gpd1, P13707)

Metabolites
CDP-DG(16:1(9Z)/22:6(4Z,7Z,10Z,13Z,16Z,19Z)); CDP-DG(22:6(4Z,7Z,10Z,13Z,16Z,19Z)/16:1(9Z)); CL(16:1(9Z)/22:6(4Z,7Z,10Z,13Z,16Z,19Z)/22:6(4Z,7Z,10Z,13Z,16Z,19Z)/16:1(9Z)); Coenzyme A; Cytidine monophosphate; Cytidine triphosphate; Dihydroxyacetone phosphate; Docosahexaenoyl-CoA; Glycerol 3-phosphate; Hydrogen Ion; LPA(16:1(9Z)/0:0); NAD; NADH; PA(16:1(9Z)/22:6(4Z,7Z,10Z,13Z,16Z,19Z)); PG(16:1(9Z)/22:6(4Z,7Z,10Z,13Z,16Z,19Z)); PGP(16:1(9Z)/22:6(4Z,7Z,10Z,13Z,16Z,19Z)); Palmitoleyl-CoA; Phosphate; Pyrophosphate; Water

Reactions and transport
1. NADH + Dihydroxyacetone phosphate + Hydrogen Ion => NAD + Glycerol 3-phosphate; catalysed by Glycerol-3-phosphate dehydrogenase [NAD(+)], cytoplasmic (Gpd1)
2. Palmitoleyl-CoA + Glycerol 3-phosphate => Coenzyme A + LPA(16:1(9Z)/0:0); catalysed by Glycerol-3-phosphate acyltransferase 1, mitochondrial (Gpam)
3. Docosahexaenoyl-CoA + LPA(16:1(9Z)/0:0) => Coenzyme A + PA(16:1(9Z)/22:6(4Z,7Z,10Z,13Z,16Z,19Z)); catalysed by 1-acyl-sn-glycerol-3-phosphate acyltransferase epsilon (Agpat5)
4. Transport: PA(16:1(9Z)/22:6(4Z,7Z,10Z,13Z,16Z,19Z)) [Mitochondrial Outer Membrane] => PA(16:1(9Z)/22:6(4Z,7Z,10Z,13Z,16Z,19Z)) [Mitochondrial Inner Membrane]
5. PA(16:1(9Z)/22:6(4Z,7Z,10Z,13Z,16Z,19Z)) + Cytidine triphosphate => CDP-DG(16:1(9Z)/22:6(4Z,7Z,10Z,13Z,16Z,19Z)) + Pyrophosphate; catalysed by Phosphatidate cytidylyltransferase 2 (Cds2); EC 2.7.7.41
6. CDP-DG(16:1(9Z)/22:6(4Z,7Z,10Z,13Z,16Z,19Z)) + Glycerol 3-phosphate => PGP(16:1(9Z)/22:6(4Z,7Z,10Z,13Z,16Z,19Z)) + Cytidine monophosphate; catalysed by CDP-diacylglycerol--glycerol-3-phosphate 3-phosphatidyltransferase, mitochondrial (Pgs1); EC 2.7.8.5
7. PGP(16:1(9Z)/22:6(4Z,7Z,10Z,13Z,16Z,19Z)) + Water => PG(16:1(9Z)/22:6(4Z,7Z,10Z,13Z,16Z,19Z)) + Phosphate; catalysed by Phosphatidylglycerophosphatase and protein-tyrosine phosphatase 1 (Ptpmt1)
8. PG(16:1(9Z)/22:6(4Z,7Z,10Z,13Z,16Z,19Z)) + CDP-DG(22:6(4Z,7Z,10Z,13Z,16Z,19Z)/16:1(9Z)) => Cytidine monophosphate + CL(16:1(9Z)/22:6(4Z,7Z,10Z,13Z,16Z,19Z)/22:6(4Z,7Z,10Z,13Z,16Z,19Z)/16:1(9Z)); catalysed by Cardiolipin synthase (CMP-forming) (Crls1)

Linked pathways
Glycolysis via Dihydroxyacetone phosphate